Sulfoquinovose metabolism - Chelativorans sp. BNC1
KEGG pathway mes00566
Organism: Chelativorans sp. BNC1 (Prokaryotes > Bacteria > Alphaproteobacteria > Chelativorans)
Genes are placed on KEGG's reference pathway by orthology. The organism may not use every step.

## Reactions
* UDP-glucose => UDP-6-sulfoquinovose. UDP-glucose + Sulfite <=> UDP-6-sulfoquinovose + H2O (R05775, EC 3.13.1.1). Catalysed by UDP-sulfoquinovose synthase: Meso_2128.
* (2R)-3-Sulfolactate <=> 3-Sulfopyruvate. (2R)-3-Sulfolactate + NAD+ <=> 3-Sulfopyruvate + NADH + H+ (R07136, EC 1.1.1.37). Catalysed by malate dehydrogenase: Meso_3395.
